Bacteroides_massiliensis_B846dnLKV334 (opencobra/cobratoolbox): Methionine and cysteine metabolism
Organism: Phocaeicola massiliensis
18 reactions and 12 genes.

reaction | equation | compartment | EC | gene rule | PMID
S-adenosylhomocysteine nucleosidase reversible | Water + S-Adenosyl-L-homocysteine ⇌ Adenine + S-Ribosyl-L-homocysteine | cytosol | 3.2.2.9 | g.29559.CDS.3968 and g.29559.CDS.3968 | -
ribosylhomocysteinase | Water + S-Ribosyl-L-homocysteine → L-homocysteine + D-ribose | cytosol | - | - | -
O-Acetyl-L-homoserine acetate-lyase | O-Acetyl-L-homoserine + Reduced thioredoxin + thiosulfate(2-) ⇌ proton + acetate + L-homocysteine + Oxidized thioredoxin + Sulfite | cytosol | - | 1121098.3.peg.2616 or 1121098.3.peg.677 | -
cysteine synthase (Thiosulfate) | Reduced thioredoxin + thiosulfate(2-) + O-Acetyl-L-serine ⇌ proton + acetate + Oxidized thioredoxin + Sulfite + L-cysteine | cytosol | - | 1121098.3.peg.2409 | -
O-Acetyl-L-homoserine succinate-lyase (adding cysteine) | O-Acetyl-L-homoserine + L-cysteine → proton + acetate + L-cystathionine | cytosol | 2.5.1.48 | - | -
cystathionine g-lyase | Water + L-cystathionine → Ammonium + 2-Oxobutanoate + L-cysteine | cytosol | 4.4.1.1 | - | -
O-succinylhomoserine lyase (L-cysteine) | L-cysteine + O-Succinyl-L-homoserine → proton + Succinate + L-cystathionine | cytosol | 2.5.1.48 | - | -
cystathionine beta-synthase | L-homocysteine + L-serine → Water + L-cystathionine | cytosol | 4.2.1.22 | - | -
5-MethyltetrahydrofolateL-homocysteine S-methyltransferase | L-homocysteine + 5-Methyltetrahydrofolate ⇌ proton + 5,6,7,8-Tetrahydrofolate + L-methionine | cytosol | - | 1121098.3.peg.418 or 1121098.3.peg.644 | -
methionine adenosyltransferase | Water + ATP + L-methionine → hydrogenphosphate + Diphosphate + S-Adenosyl-L-methionine | cytosol | 2.5.1.6 | g.29559.CDS.3255 | -
S-ribosylhomocysteine cleavage enzyme | S-Ribosyl-L-homocysteine → L-homocysteine + 4,5-dihydroxy-2,3-pentanedione | cytosol | 4.4.1.21 | g.29559.CDS.3464 | -
O-acetylhomoserine (thiol)-lyase | O-Acetyl-L-homoserine + Hydrogen sulfide → proton + acetate + L-homocysteine | cytosol | 2.5.1.49 | 1121098.3.peg.2616 or 1121098.3.peg.677 | -
homoserine O-succinyltransferase | L-homoserine + Succinyl-CoA → Coenzyme A + O-Succinyl-L-homoserine | cytosol | 2.3.1.46 | 1121098.3.peg.2234 | -
O-succinylhomoserine lyase (H2S), irreversible | Hydrogen sulfide + O-Succinyl-L-homoserine → proton + L-homocysteine + Succinate | cytosol | 2.5.1.-, 2.5.1.48 | - | -
3-mercaptopyruvate sulfurtransferase | hydrogen cyanide + 3-mercaptopyruvate → proton + pyruvate + thiocyanate | cytosol | 2.8.1.2 | g.29559.CDS.1239 | -
Serine acetyltransferase (EC 2.3.1.30) | Acetyl-CoA + L-serine → Coenzyme A + O-Acetyl-L-serine | cytosol | - | 1121098.3.peg.3789 | -
cysteine synthase | Hydrogen sulfide + O-Acetyl-L-serine → proton + acetate + L-cysteine | cytosol | 2.5.1.47, 2.5.1.65 | 1121098.3.peg.2409 | -
L-serine ammonia-lyase Glycine, serine and threonine metabolism EC:4.3.1.17 | L-serine → Ammonium + pyruvate | cytosol | - | g.29559.CDS.1987 | -

Genes: g.29559.CDS.3968, 1121098.3.peg.2616, 1121098.3.peg.677, 1121098.3.peg.2409, 1121098.3.peg.2234, g.29559.CDS.1239, g.29559.CDS.3255, 1121098.3.peg.418, 1121098.3.peg.644, g.29559.CDS.3464, 1121098.3.peg.3789, g.29559.CDS.1987